Vitamin B6 metabolism in Bacillus sp. FJAT-45037
Subsystem of 2011007.0 (lanl/friendlyNets), a genome-scale metabolic model of Bacillus sp. FJAT-45037. It holds 7 reactions and 7 genes.
The model file names no subsystems; reactions are grouped by the subsystem or pathway that their identifiers have in BiGG, VMH, KEGG or MetaCyc, so a group may be only a fragment of its pathway.

1. ATP:pyridoxal 5'-phosphotransferase (rxn00124_c0), EC 2.7.1.35
   Pyridoxal + ATP → ADP + Pyridoxal phosphate + H+  (cytosol)
   Genes: WP_100374262.1

2. O-Phospho-4-hydroxy-L-threonine phospho-lyase (adding water) (rxn03446_c0), EC 4.2.3.1
   4-(Phosphonooxy)-threonine + H2O → 4-Hydroxy-L-threonine + Phosphate  (cytosol)
   Genes: WP_100373916.1

3. ATP:pyridoxal 5'-phosphotransferase (rxn01807_c0), EC 2.7.1.35
   PM + ATP → ADP + H+ + Pyridoxamine phosphate  (cytosol)
   Genes: WP_100374262.1

4. Pyridoxamine-5'-phosphate:oxygen oxidoreductase (deaminating) (rxn00208_c0), EC 1.4.3.5
   Pyridoxamine phosphate + H2O + O2 → Pyridoxal phosphate + NH3 + H2O2  (cytosol)
   Genes: WP_232718592.1 or WP_100373797.1

5. Pyridoxal 5-phosphate synthase (rxn05144_c0)
   L-Glutamine + Glyceraldehyde3-phosphate + D-Ribulose5-phosphate → 3 H2O + Phosphate + Pyridoxal phosphate + L-Glutamate + H+  (cytosol)
   Genes: WP_100374345.1 or WP_100374346.1

6. O-Phospho-4-hydroxy-L-threonine:2-oxoglutarate aminotransferase (rxn03445_c0), EC 2.6.1.52
   2-Oxoglutarate + 4-(Phosphonooxy)-threonine ⇌ 2-Oxo-3-hydroxy-4-phosphobutanoate + L-Glutamate  (cytosol)
   Genes: WP_100371931.1

7. Pyridoxine 5-phosphate:oxygen oxidoreductase (deaminating) (rxn00209_c0), EC 1.4.3.5
   Pyridoxine phosphate + O2 → Pyridoxal phosphate + H2O2  (cytosol)
   Genes: WP_232718592.1 or WP_100373797.1